lane121s003955_bin.1.s (franciscozorrilla/soil_auxo): Alanine and Aspartate Metabolism
Organism: an organism or community that the file does not name
5 reactions and 4 genes.
The model file names no subsystems; reactions are grouped by the subsystem or pathway that their identifiers have in BiGG, VMH, KEGG or MetaCyc, so a group may be only a fragment of its pathway.

reaction | equation | compartment | EC | gene rule | PMID
ALATA_L: L-alanine transaminase | 2-Oxoglutarate + L-Alanine <-> L-Glutamate + Pyruvate | cytosol | 2.6.1.2 | NODE_6_length_243543_cov_150_669621_101 | -
ASPTA: Aspartate transaminase | 2-Oxoglutarate + L-Aspartate <-> L-Glutamate + Oxaloacetate | cytosol | 2.6.1.1 | NODE_17_length_103321_cov_99_623232_57 or NODE_26_length_54591_cov_109_515867_29 | -
ASPO1: L-aspartate oxidase | L-Aspartate + H2O + O2 -> Hydrogen peroxide + Ammonium + Oxaloacetate | cytosol | 1.4.3.16, 1.4.3.2 | NODE_14_length_114976_cov_131_754010_1 | -
ALAR: Alanine racemase | L-Alanine <-> D-Alanine | cytosol | 5.1.1.1 | - | -
ASNS1: Asparagine synthase (glutamine-hydrolysing) | L-Aspartate + ATP + L-Glutamine + H2O -> AMP + L-Asparagine + L-Glutamate + H+ + Diphosphate | cytosol | 6.3.5.4 | - | -